Organism: Saccharomyces cerevisiae
Category: Metabolite Pathway / Metabolic

Reactions
1. Hydrogen Ion + Glycerone phosphate + NADPH => NADP + Glycerol 3-phosphate
2. (2E)-Hexadecenoyl-CoA + Glycerol 3-phosphate => Coenzyme A + 1-palmitoylglycerol 3-phosphate; enzyme: Glycerol-3-phosphate O-acyltransferase (GPT2, SCT1)
3. Palmityl-CoA + 1-palmitoylglycerol 3-phosphate => Coenzyme A + PA(12:0/14:1(9Z)); enzyme: oleoyl-CoA: lysophosphatidate acyltransferase (LOA1, ALE1, TGL4, SLC1, TGL5)
4. Transport: PA(12:0/14:1(9Z)) [Mitochondrial Outer Membrane] => PA(12:0/14:1(9Z)) [Inner Membrane]; transporter: Ups1/Mdm35p heterodimer (UPS1, MDM35)
5. Transport: PA(12:0/14:1(9Z)) [Endoplasmic Reticulum] => PA(12:0/14:1(9Z)) [Mitochondrial Outer Membrane]; transporter: ERMES COMPLEX (MMM1, MDM12, MDM10, MDM34)
6. PA(12:0/14:1(9Z)) + Cytidine triphosphate + Hydrogen Ion => CDP-DG(12:0/14:1(9Z)) + Pyrophosphate; enzyme: Phosphatidate cytidylyltransferase (CDS1, TAM41); EC 2.7.7.41
7. CDP-DG(12:0/14:1(9Z)) + Glycerol 3-phosphate => Cytidine monophosphate + PGP(16:0/16:0) + Hydrogen Ion; enzyme: CDP-diacylglycerol--glycerol-3-phosphate 3-phosphatidyltransferase (PGS1); EC 2.7.8.5
8. Water + PGP(16:0/16:0) => PG(16:0/16:0) + Phosphate; enzyme: Phosphatidylglycerophosphatase GEP4, mitochondrial (GEP4); EC 3.1.3.27
9. PG(16:0/16:0) + CDP-DG(18:0/18:1(9Z)) => Cytidine monophosphate + CL(12:0/14:1(9Z)/18:0/18:1(9Z)) + Hydrogen Ion; enzyme: Cardiolipin synthase (CMP-forming) (CRD1); EC 2.7.8.41
10. CL(12:0/14:1(9Z)/18:0/18:1(9Z)) => CL(12:0/14:1(9Z)/18:0/18:1(9Z)) (the change is not specified)
11. CL(12:0/14:1(9Z)/18:0/18:1(9Z)) => 1-MLCL(0:0/12:0/14:1(9Z)/18:0); enzyme: lipase Cldp1 (CENPK1137D_3078)
12. 1-MLCL(0:0/12:0/14:1(9Z)/18:0) => 2-MLCL(12:0/14:1(9Z)/18:0/0:0)
13. 2-MLCL(12:0/14:1(9Z)/18:0/0:0) => 2-MLCL(12:0/14:1(9Z)/18:0/0:0) (the change is not specified)
14. 2-MLCL(12:0/14:1(9Z)/18:0/0:0) => CL(12:0/14:1(9Z)/18:0/18:1(9Z)); enzyme: transacylase Taz1p (CENPK1137D_1833)

Proteins
Glycerol-3-phosphate O-acyltransferase 2 (GPT2, P36148); Glycerol-3-phosphate O-acyltransferase 1 (SCT1, P32784); acyl-CoA:lyso-phospholipid acyltransferase (ALE1, Q08548); Probable 1-acyl-sn-glycerol-3-phosphate acyltransferase (SLC1, P33333); Lipase 4 (TGL4, P36165); Lysophosphatidic acid:oleoyl-CoA acyltransferase 1 (LOA1, Q06508); Lipase 5 (TGL5, Q12043); CDP-diacylglycerol--glycerol-3-phosphate 3-phosphatidyltransferase (PGS1, P25578); Phosphatidate cytidylyltransferase, mitochondrial (TAM41, P53230); Phosphatidylglycerophosphatase GEP4, mitochondrial (GEP4, P38812); Protein UPS1, mitochondrial (UPS1, Q05776); Mitochondrial distribution and morphology protein 34 (MDM34, P53083); Phosphatidate cytidylyltransferase (CDS1, P38221); Mitochondrial distribution and morphology protein 35 (MDM35, O60200); Maintenance of mitochondrial morphology protein 1 (MMM1, P41800); Mitochondrial distribution and morphology protein 10 (MDM10, P18409); Mitochondrial distribution and morphology protein 12 (MDM12, Q92328); Cardiolipin synthase (CMP-forming) (CRD1, Q07560); lipase Cldp1 (CENPK1137D_3078, N1P9W4); transacylase Taz1p (CENPK1137D_1833, N1NWI7)

Metabolites
(2E)-Hexadecenoyl-CoA; 1-MLCL(0:0/12:0/14:1(9Z)/18:0); 1-palmitoylglycerol 3-phosphate; 2-MLCL(12:0/14:1(9Z)/18:0/0:0); CDP-DG(12:0/14:1(9Z)); CDP-DG(18:0/18:1(9Z)); CL(12:0/14:1(9Z)/18:0/18:1(9Z)); Coenzyme A; Cytidine monophosphate; Cytidine triphosphate; Glycerol 3-phosphate; Glycerone phosphate; Hydrogen Ion; NADP; NADPH; PA(12:0/14:1(9Z)); PG(16:0/16:0); PGP(16:0/16:0); Palmityl-CoA; Phosphate; Pyrophosphate; Water

Description
The biosynthesis of cardiolipin (CL) begins in the endoplasmic reticulum. Glycerone phosphate interacts with an NADPH resulting in the release of NADP and glycerol 3-phosphate. Glycerol 3-phosphate reacts with glycerol-3-phosphate O-acyltransferase resulting in the release of 1-acyl-sn-glycerol 3-phosphate (lysophosphatidic acid or LysoPA). The resulting compound reacts with an acyl-CoA via lysophosphatidate acyltransferase, resulting in the release of a phosphatidic acid (PA or 1,2-diacyl-sn-glycerol 3-phosphate). Phosphatidic acid is transported to the mitochondrial outer membrane. Once in, it gets transported into the mitochondrial inner membrane. The phosphatidic acid reacts with cytidine triphosphate through a phosphatidate cytidyltransferase resulting in the release of a CDP-diacylglycerol (CDP-DG). The resulting compound reacts with a glycerol 3-phosphate through a CDP-diacylglycerol-glycerol-3-phosphate 3-phosphatidyltransferase resulting in the release of cytidine monophosphate and phosphatidylglycerophosphate (PGP). PGP reacts with phosphatidylglycerophosphatase GEP4 resulting in the release of phosphatidylglycerol (PG). PG reacts with a CDP-DG through a cardiolipin synthase resulting in the release of CL and cytidine monophosphate. Cardiolipin remodelling begins with the removal of an acyl chain to form 1-monolysocardiolipin (1-MLCL) via the lipase Cld1p. This is followed by the enzyme Taz1p transferring an acyl chain from a phospholipid (e.g. phosphatidylcholine) to reform cardiolipin.

References
PMID 8196651, PMID 7961476, PMID 15210723, PMID 7476212, PMID 8789261, PMID 9169874, PMID 11544256, PMID 8196765, PMID 24374639, PMID 7608137, PMID 1332308, PMID 8972579, PMID 8203164

Pathway: Cardiolipin Biosynthesis CL(12:0/14:1(9Z)/18:0/18:1(9Z)) (SMP0005900, PW006698)